SR_LR_Cellulose (itsamit/BovineGut): superpathway of chorismate metabolism
Organism: an organism or community that the file does not name
3 reactions and 2 genes.
The model file names no subsystems; reactions are grouped by the subsystem or pathway that their identifiers have in BiGG, VMH, KEGG or MetaCyc, so a group may be only a fragment of its pathway.

1. GTP 7,8-8,9-dihydrolase (rxn00299_c0sr), EC 3.5.4.16
   H2O + GTP → Formate + H+ + 7,8-Dihydroneopterin 3'-triphosphate  (c0sr)
   Genes: fig|6666666.1104745.peg.1992 or fig|6666666.1104745.peg.2428

2. 1,4-dihydroxy-2-naphthoate octaprenyltransferase (rxn08333_c0sr), EC 2.5.1.74
   1-4-Dihydroxy-2-naphthoate + Farnesylfarnesylgeraniol ⇌ 2-Demethylmenaquinol 8 + PPi + CO2  (c0sr)
   Genes: unknown gene

3. 1,4-dihydroxy-2-naphthoate octaprenyltransferase (rxn08333_c0lr), EC 2.5.1.74
   Farnesylfarnesylgeraniol + 1-4-Dihydroxy-2-naphthoate → 2-Demethylmenaquinol 8 + CO2 + PPi  (c0lr)
   Genes: unknown gene